One subsystem of Mada106 (Talon-Jost/SynCom), a genome-scale metabolic model of an organism or community that the file does not name: 6 reactions and 3 genes.

1. fumarate reductase, EC 1.3.5.1
   Fumarate + Menaquinol 8 -> Succinate + Menaquinone 8  (cytosol)
   Genes: gnl_DSMZ_unitig_0_quiver_consensus_2559873_2559301 and (gnl_DSMZ_unitig_0_quiver_consensus_2561822_2559876 or gnl_DSMZ_unitig_0_quiver_consensus_2628142_2626586)

2. fumarate reductase complex (i.e. FRD, involved in anaerobic respiration, repressed in aerobic respiration), EC 1.3.5.1
   Succinate + Ubiquinone-8 -> Fumarate + Ubiquinol-8  (cytosol)
   Genes: gnl_DSMZ_unitig_0_quiver_consensus_2561822_2559876 or gnl_DSMZ_unitig_0_quiver_consensus_2628142_2626586

3. fumarate reductase, EC 1.3.5.1
   Fumarate + 2-Demethylmenaquinol 8 -> Succinate + 2-Demethylmenaquinone 8  (cytosol)
   Genes: gnl_DSMZ_unitig_0_quiver_consensus_2559873_2559301 and (gnl_DSMZ_unitig_0_quiver_consensus_2561822_2559876 or gnl_DSMZ_unitig_0_quiver_consensus_2628142_2626586)

4. Succinic dehydrogenase, EC 1.3.5.1
   Succinate + Ubiquinone-6 -> Fumarate + Ubiquinol-6  (cytosol)
   Genes: gnl_DSMZ_unitig_0_quiver_consensus_2561822_2559876 or gnl_DSMZ_unitig_0_quiver_consensus_2628142_2626586

5. succinate dehydrogenase (menaquinol 7:0 proton), EC 1.3.5.1
   Fumarate [cytosol] + mql7 [extracellular space] <-> Succinate [cytosol] + Menaquinone 7 [extracellular space]
   Genes: gnl_DSMZ_unitig_0_quiver_consensus_2559873_2559301 and (gnl_DSMZ_unitig_0_quiver_consensus_2561822_2559876 or gnl_DSMZ_unitig_0_quiver_consensus_2628142_2626586)

6. succinate dehydrogenase (methylmenaquinol 7: 0proton), EC 1.3.5.1
   Fumarate [cytosol] + methymenaquinol 7 [extracellular space] -> Succinate [cytosol] + methylmenaquinone 7 [extracellular space]
   Genes: gnl_DSMZ_unitig_0_quiver_consensus_2559873_2559301 and (gnl_DSMZ_unitig_0_quiver_consensus_2561822_2559876 or gnl_DSMZ_unitig_0_quiver_consensus_2628142_2626586)

Genes: gnl_DSMZ_unitig_0_quiver_consensus_2559873_2559301, gnl_DSMZ_unitig_0_quiver_consensus_2561822_2559876, gnl_DSMZ_unitig_0_quiver_consensus_2628142_2626586

Subsystem: succinate to cytochrome bo oxidase electron transfer